Citrate cycle (TCA cycle) - Aurantimicrobium sp. INA4
KEGG pathway aut00020
Organism: Aurantimicrobium sp. INA4 (Prokaryotes > Bacteria > Actinomycetota > Aurantimicrobium)
Derived from the reference map by orthology, which does not show that the pathway is active here.
Only part of this genome's gene assignments is listed here.
Class: Metabolism > Carbohydrate metabolism

## Citrate cycle, second carbon oxidation, 2-oxoglutarate => oxaloacetate (module M00011, complete in this genome)
(1) 2-Oxoglutarate + Enzyme N6-(lipoyl)lysine => [Dihydrolipoyllysine-residue succinyltransferase] S-succinyldihydrolipoyllysine. 2-Oxoglutarate + Thiamin diphosphate <=> 3-Carboxy-1-hydroxypropyl-ThPP + CO2 (R00621, EC 1.2.4.2). Catalysed by multifunctional 2-oxoglutarate metabolism enzyme: kgd (AINA4_11830). Then: 3-Carboxy-1-hydroxypropyl-ThPP + Enzyme N6-(lipoyl)lysine <=> [Dihydrolipoyllysine-residue succinyltransferase] S-succinyldihydrolipoyllysine + Thiamin diphosphate (R03316, EC 1.2.4.2). Catalysed by multifunctional 2-oxoglutarate metabolism enzyme: kgd. Alternatively: 2-Oxoglutarate + Enzyme N6-(lipoyl)lysine <=> [Dihydrolipoyllysine-residue succinyltransferase] S-succinyldihydrolipoyllysine + CO2 (R01700, EC 1.2.4.2). Catalysed by multifunctional 2-oxoglutarate metabolism enzyme: kgd.
(2) [Dihydrolipoyllysine-residue succinyltransferase] S-succinyldihydrolipoyllysine <=> Succinyl-CoA + Enzyme N6-(dihydrolipoyl)lysine. Succinyl-CoA + Enzyme N6-(dihydrolipoyl)lysine <=> CoA + [Dihydrolipoyllysine-residue succinyltransferase] S-succinyldihydrolipoyllysine (R02570, EC 2.3.1.61). Catalysed by multifunctional 2-oxoglutarate metabolism enzyme: kgd.
(3) Enzyme N6-(dihydrolipoyl)lysine <=> Enzyme N6-(lipoyl)lysine. Enzyme N6-(dihydrolipoyl)lysine + NAD+ <=> Enzyme N6-(lipoyl)lysine + NADH + H+ (R07618, EC 1.8.1.4). Catalysed by dihydrolipoyl dehydrogenase: pdhD (AINA4_08700).
(4) Succinyl-CoA <=> Succinate. ATP + Succinate + CoA <=> ADP + Orthophosphate + Succinyl-CoA (R00405, EC 6.2.1.5). Catalysed by succinyl-CoA synthetase alpha subunit: sucD (AINA4_13680); succinyl-CoA synthetase beta subunit: sucC (AINA4_13690).
(5) Succinate <=> Fumarate. Quinone + Succinate <=> Hydroquinone + Fumarate (R02164, EC 1.3.5.1). Catalysed by succinate dehydrogenase flavoprotein subunit: sdhA (AINA4_12490).
(6) Fumarate <=> (S)-Malate. (S)-Malate <=> Fumarate + H2O (R01082, EC 4.2.1.2). Catalysed by fumarate hydratase, class I: AINA4_02640; fumarate hydratase, class II: fumC (AINA4_04090).
(7) (S)-Malate => Oxaloacetate. (S)-Malate + Quinone <=> Oxaloacetate + Hydroquinone (R00361, EC 1.1.5.4). Catalysed by malate dehydrogenase (quinone): mqo (AINA4_12930).

## Citrate cycle, first carbon oxidation, oxaloacetate => 2-oxoglutarate (module M00010, complete in this genome)
(1) Oxaloacetate + Acetyl-CoA <=> Citrate. Citrate + CoA <=> Acetyl-CoA + H2O + Oxaloacetate (R00351, EC 2.3.3.1). Catalysed by citrate synthase: gltA (AINA4_04580).
(2) Citrate <=> Isocitrate. Citrate <=> cis-Aconitate + H2O (R01325, EC 4.2.1.3). Catalysed by aconitate hydratase A / 2-methylisocitrate dehydratase: AINA4_08550. Then: Isocitrate <=> cis-Aconitate + H2O (R01900, EC 4.2.1.3). Catalysed by aconitate hydratase A / 2-methylisocitrate dehydratase: AINA4_08550. Alternatively: Citrate <=> Isocitrate (R01324, EC 4.2.1.3). Catalysed by aconitate hydratase A / 2-methylisocitrate dehydratase: AINA4_08550.
(3) Isocitrate => 2-Oxoglutarate. Isocitrate + NADP+ <=> Oxalosuccinate + NADPH + H+ (R01899, EC 1.1.1.42). Catalysed by isocitrate dehydrogenase: AINA4_13840. Then: Oxalosuccinate <=> 2-Oxoglutarate + CO2 (R00268, EC 1.1.1.42). Catalysed by isocitrate dehydrogenase: AINA4_13840. Alternatively: Isocitrate + NADP+ <=> 2-Oxoglutarate + CO2 + NADPH + H+ (R00267, EC 1.1.1.42). Catalysed by isocitrate dehydrogenase: AINA4_13840.

## Pyruvate oxidation, pyruvate => acetyl-CoA (module M00307, complete in this genome)
(1) Pyruvate + Thiamin diphosphate => 2-(alpha-Hydroxyethyl)thiamine diphosphate. Pyruvate + Thiamin diphosphate <=> 2-(alpha-Hydroxyethyl)thiamine diphosphate + CO2 (R00014, EC 1.2.4.1). Catalysed by pyruvate dehydrogenase E1 component: aceE (AINA4_08900).
(2) 2-(alpha-Hydroxyethyl)thiamine diphosphate + Enzyme N6-(lipoyl)lysine <=> [Dihydrolipoyllysine-residue acetyltransferase] S-acetyldihydrolipoyllysine + Thiamin diphosphate (R03270, EC 1.2.4.1). Catalysed by pyruvate dehydrogenase E1 component: aceE.
(3) [Dihydrolipoyllysine-residue acetyltransferase] S-acetyldihydrolipoyllysine <=> Acetyl-CoA + Enzyme N6-(dihydrolipoyl)lysine. Acetyl-CoA + Enzyme N6-(dihydrolipoyl)lysine <=> CoA + [Dihydrolipoyllysine-residue acetyltransferase] S-acetyldihydrolipoyllysine (R02569, EC 2.3.1.12). Catalysed by pyruvate dehydrogenase E2 component (dihydrolipoyllysine-residue acetyltransferase): AINA4_08710.
Alternative to steps 1-3: Pyruvate => Acetyl-CoA. Pyruvate + CoA + NAD+ <=> Acetyl-CoA + CO2 + NADH + H+ (R00209, EC 1.2.1.104). Catalysed by pyruvate dehydrogenase E1 component: aceE; dihydrolipoyl dehydrogenase: pdhD; pyruvate dehydrogenase E2 component (dihydrolipoyllysine-residue acetyltransferase): AINA4_08710.
(4) Enzyme N6-(dihydrolipoyl)lysine <=> Enzyme N6-(lipoyl)lysine. Reaction R07618 (pdhD), as in step 3 of module M00011.

## Further reactions
Oxaloacetate => Phosphoenolpyruvate. GTP + Oxaloacetate <=> GDP + Phosphoenolpyruvate + CO2 (R00431, EC 4.1.1.32). Catalysed by phosphoenolpyruvate carboxykinase (GTP): pckG (AINA4_03550).
Oxaloacetate => Phosphoenolpyruvate. ITP + Oxaloacetate <=> IDP + Phosphoenolpyruvate + CO2 (R00726, EC 4.1.1.32). Catalysed by phosphoenolpyruvate carboxykinase (GTP): pckG.

## Modules complete in this genome
Citrate cycle, first carbon oxidation, oxaloacetate => 2-oxoglutarate (M00010)
Citrate cycle, second carbon oxidation, 2-oxoglutarate => oxaloacetate (M00011)
Gluconeogenesis, oxaloacetate => fructose-6P (M00003)
Pyruvate oxidation, pyruvate => acetyl-CoA (M00307)
Methylcitrate cycle (M00982)
